Pentose and glucuronate interconversions in Bacteroides ihuae
Subsystem of 1852362.3 (emmamglass/ProbioticsAndWomensHealth), a genome-scale metabolic model of Bacteroides ihuae. It holds 20 reactions and 21 genes.
The model file names no subsystems; reactions are grouped by the subsystem or pathway that their identifiers have in BiGG, VMH, KEGG or MetaCyc, so a group may be only a fragment of its pathway.
The model names genes by KEGG entries, such as bvo:Pan97_27970. These are probably homologs, not this organism's own genes.

- Xylitol + NAD <=> D-Lyxulose + NADH + H+ in the cytosol. 2,3-cis-polyol(DPN) dehydrogenase (C3-5) (EC 1.1.1.9), encoded by bvo:Pan97_27970.
- alpha-D-Xylose <=> D-Lyxulose in the cytosol. D-xylose aldose-ketose-isomerase (EC 5.3.1.5), encoded by bvu:BVU_3953.
- ATP + D-Lyxulose <=> ADP + H+ + D-Xylulose5-phosphate in the cytosol. Xylulokinase (EC 2.7.1.17), encoded by bxy:BXY_06070.
- L-ribulose-5-phosphate <=> D-Xylulose5-phosphate in the cytosol. L-ribulose-5-phosphate 4-epimerase (EC 5.1.3.4), encoded by myr:MYRA21_3191 or bcel:BcellWH2_00931.
- D-Altronate => H2O + 2-keto-3-deoxygluconate in the cytosol. D-Altronate Hydro-Lyase (2-Dehydro-3-Deoxy-D-Gluconate-Forming) (EC 4.2.1.7), encoded by bth:BT_0486.
- 2-keto-3-deoxygluconate + NAD <=> 2,5-Diketo-3-deoxy-D-gluconate + NADH + H+ in the cytosol. 2-Dehydro-3-deoxy-D-gluconate:NAD+ 5-oxidoreductase (EC 1.1.1.125, 1.1.1.127), encoded by saga:M5M_08075 or pbt:ING2E5B_2326.
- 5-Dehydro-4-deoxy-D-glucuronate <=> 2,5-Diketo-3-deoxy-D-gluconate in the cytosol. 5-Dehydro-4-deoxy-D-glucuronate ketol-isomerase (EC 5.3.1.17), encoded by bis:DXK01_005390.
- UTP + Glucose-1-phosphate <=> PPi + UDP-glucose in the cytosol. GALU (EC 2.7.7.9), encoded by psal:PSLF89_1162.
- D-Mannonate => H2O + 2-keto-3-deoxygluconate in the cytosol. D-mannonate hydro-lyase (EC 4.2.1.8), encoded by bcel:BcellWH2_02544 or bdo:EL88_08600.
- NAD + D-Altronate <=> D-Tagaturonate + NADH + H+ in the cytosol. D-Altronate:NAD+ 3-oxidoreductase (EC 1.1.1.58), encoded by boa:Bovatus_00803.
- galacturonate <=> D-Tagaturonate in the cytosol. D-Galacturonate aldose-ketose-isomerase (EC 5.3.1.12), encoded by bth:BT_0823.
- alpha-D-Ribulose + ATP <=> ADP + H+ + D-Ribulose5-phosphate in the cytosol. ATP:D-ribulose 5-phosphotransferase (EC 2.7.1.16), encoded by osp:Odosp_0036.
- Glucuronide + H2O <=> Alcohol + beta-D-Glucuronic acid in the cytosol. beta-D-glucuronoside glucuronosohydrolase (EC 3.2.1.31), encoded by fbt:D770_03930.
- beta-D-Glucuronic acid <=> D-Fructuronate in the cytosol. D-glucuronate aldose-ketose-isomerase (EC 5.3.1.12), encoded by bth:BT_0823.
- 4-(4-Deoxy-alpha-D-gluc-4-enuronosyl)-D-galacturonate => 2 5-Dehydro-4-deoxy-D-glucuronate in the cytosol. 4-(4-Deoxy-Alpha-D-Galact-4-Enuronosyl)-D-Galacturonate Lyase (EC 4.2.2.6), encoded by gba:J421_5650.
- alpha-L-Arabinose <=> L-Ribulose in the cytosol. L-Arabinose aldose-ketose-isomerase (EC 5.3.1.4), encoded by osp:Odosp_0035.
- L-Ribulose + ATP <=> L-ribulose-5-phosphate + ADP + H+ in the cytosol. ATP:L-ribulose 5-phosphotransferase (EC 2.7.1.16), encoded by osp:Odosp_0036.
- L-ribulose-5-phosphate <=> L-Xylulose 5-phosphate in the cytosol. Ribulose Phosphate 3 Epimerase (EC 5.-.-.-, 5.1.3.1, 5.1.3.22), encoded by btho:Btheta7330_02645.
- L-Lyxulose + ATP <=> ADP + H+ + L-Xylulose 1-phosphate in the cytosol. Atp:L-Xylulose 1-Phosphotransferase (EC 2.7.1.5), encoded by boa:Bovatus_03885.
- L-Xylulose 1-phosphate <=> Glycolaldehyde + Glycerone-phosphate in the cytosol. L-Xylulose 1-Phosphate Glycolaldehyde-Lyase (Glycerone-Phosphate-Forming) (EC 4.1.2.19), encoded by dys:G7050_00605.